iCN718 strain model 470.3347: Aminophosphonate metabolism
Organism: Acinetobacter baumannii strain 470.3347
3 reactions and 5 genes.

1. 2 aminoethylphosphonate pyruvate transaminase (AEPPYRTA), EC 2.6.1.37
   2-Aminoethylphosphonate + Pyruvate <=> Phosphonoacetaldehyde + L-Alanine  (cytosol)
   Genes: ABAYE2318

2. Phosphonoacetaldehyde hydrolase (PALDH), EC 3.11.1.1
   Phosphonoacetaldehyde + H2O <=> Acetaldehyde + Phosphate  (cytosol)
   Genes: ABAYE2317

3. CERMT
   2-Aminoethylphosphonate + N-acylsphingosine <=> CMP C9H12N3O8P + Ceramide 1-phosphate(2-)  (cytosol)
   Genes: ABAYE1103 or ABAYE3258 or ABAYE3750